Cardiolipin Biosynthesis CL(a-13:0/i-16:0/i-15:0/i-13:0)[rac] (SMP0440027)

Organism: Homo sapiens
Category: Metabolite Pathway / Metabolic

Description
Cardiolipin (CL) is an important component of the inner mitochondrial membrane where it constitutes about 20% of the total lipid composition. It is essential for the optimal function of numerous enzymes that are involved in mitochondrial energy metabolism (Wikipedia). Cardiolipin biosynthesis occurs mainly in the mitochondria, but there also exists an alternative synthesis route for CDP-diacylglycerol that takes place in the endoplasmic reticulum. This second route may supplement this pathway. All membrane-localized enzymes are coloured dark green in the image. First, dihydroxyacetone phosphate (or glycerone phosphate) from glycolysis is used by the cytosolic enzyme glycerol-3-phosphate dehydrogenase [NAD(+)] to synthesize sn-glycerol 3-phosphate. Second, the mitochondrial outer membrane enzyme glycerol-3-phosphate acyltransferase esterifies an acyl-group to the sn-1 position of sn-glycerol 3-phosphate to form 1-acyl-sn-glycerol 3-phosphate (lysophosphatidic acid or LPA). Third, the enzyme 1-acyl-sn-glycerol-3-phosphate acyltransferase converts LPA into phosphatidic acid (PA or 1,2-diacyl-sn-glycerol 3-phosphate) by esterifying an acyl-group to the sn-2 position of the glycerol backbone. PA is then transferred to the inner mitochondrial membrane to continue cardiolipin synthesis. Fourth, magnesium-dependent phosphatidate cytidylyltransferase catalyzes the conversion of PA into CDP-diacylglycerol. Fifth, CDP-diacylglycerol--glycerol-3-phosphate 3-phosphatidyltransferase synthesizes phosphatidylglycerophosphate (PGP). Sixth, phosphatidylglycerophosphatase and protein-tyrosine phosphatase dephosphorylates PGP to form phosphatidylglycerol (PG). Last, cardiolipin synthase catalyzes the synthesis of cardiolipin by transferring a phosphatidyl group from a second CDP-diacylglycerol to PG. It requires a divalent metal cation cofactor.

References
PMID 16678169, PMID 21173190, PMID 22409430, PMID 16460752, PMID 24549054, PMID 7772607, PMID 14702039, PMID 17974005